Purine metabolism in Megamonas funiformis == rupellensis (metagenomic species pangenome msp_0134)
Subsystem of Gut microbiome atlas model msp_0134, a genome-scale metabolic model of Megamonas funiformis == rupellensis (metagenomic species pangenome msp_0134). It holds 76 reactions.
The model file names no subsystems; reactions are grouped by the subsystem or pathway that their identifiers have in BiGG, VMH, KEGG or MetaCyc, so a group may be only a fragment of its pathway.

1. ATP phosphohydrolase (protein-secreting), EC 3.6.1.3, 3.6.1.5, 3.6.1.8, 3.6.1.15, 3.6.3.1, 3.6.3.2, 3.6.3.3, 3.6.3.4, 3.6.3.5, 3.6.3.6, 3.6.3.7, 3.6.3.8, 3.6.3.9, 3.6.3.10, 3.6.3.11, 3.6.3.12, 3.6.3.14, 3.6.3.15, 3.6.3.16, 3.6.3.17, 3.6.3.18, 3.6.3.19, 3.6.3.20, 3.6.3.21, 3.6.3.22, 3.6.3.23, 3.6.3.24, 3.6.3.25, 3.6.3.26, 3.6.3.27, 3.6.3.28, 3.6.3.29, 3.6.3.30, 3.6.3.31, 3.6.3.32, 3.6.3.33, 3.6.3.34, 3.6.3.35, 3.6.3.36, 3.6.3.37, 3.6.3.38, 3.6.3.39, 3.6.3.40, 3.6.3.41, 3.6.3.42, 3.6.3.43, 3.6.3.44, 3.6.3.46, 3.6.3.47, 3.6.3.48, 3.6.3.49, 3.6.3.50, 3.6.3.51, 3.6.3.52, 3.6.3.53, 3.6.4.1, 3.6.4.2, 3.6.4.3, 3.6.4.4, 3.6.4.5, 3.6.4.6, 3.6.4.7, 3.6.4.8, 3.6.4.9, 3.6.4.10, 3.6.4.11, 3.6.1.-
   H2O + ATP -> ADP + Phosphate + H+  (cytosol)

2. ATP pyrophosphate-lyase (cyclizing), EC 4.6.1.1
   ATP -> PPi + cAMP  (cytosol)

3. ATP:AMP phosphotransferase, EC 2.7.4.3
   ATP + AMP <-> 2 ADP  (cytosol)

4. AMP phosphoribohydrolase, EC 3.2.2.4
   H2O + AMP <-> ribose-5-phosphate + Adenine  (cytosol)

5. AMP:pyrophosphate phosphoribosyltransferase, EC 2.4.2.7, 2.4.2.8
   PRPP + Adenine -> PPi + AMP  (cytosol)

6. Adenine aminohydrolase, EC 3.5.4.2
   H2O + H+ + Adenine -> NH3 + HYXN  (cytosol)

7. IMP:pyrophosphate phosphoribosyltransferase, EC 2.4.2.8
   PRPP + HYXN -> PPi + IMP  (cytosol)

8. Inosine 5'-monophosphate phosphohydrolase, EC 3.1.3.5, 3.1.3.5
   H2O + IMP -> Phosphate + H+ + Inosine  (cytosol)

9. Inosine ribohydrolase, EC 3.2.2.1, 3.2.2.2, 3.2.2.8
   H2O + Inosine <-> D-Ribose + HYXN  (cytosol)

10. Adenosine ribohydrolase, EC 3.2.2.1, 3.2.2.7, 3.2.2.8
   H2O + Adenosine <-> D-Ribose + Adenine  (cytosol)

11. Guanosine ribohydrolase, EC 3.2.2.1, 3.2.2.8
   H2O + Guanosine <-> D-Ribose + Guanine  (cytosol)

12. Xanthosine ribohydrolase, EC 3.2.2.1, 3.2.2.8
   H2O + Xanthosine <-> D-Ribose + XAN  (cytosol)

13. Xanthine:NAD+ oxidoreductase, EC 1.17.1.4, 1.1.1.204
   H2O + NAD + HYXN <-> NADH + H+ + XAN  (cytosol)

14. xanthine:NAD+ oxidoreductase, EC 1.17.1.4, 1.1.1.204
   H2O + NAD + XAN -> NADH + H+ + Urate  (cytosol)

15. XMP:pyrophosphate phosphoribosyltransferase, EC 2.4.2.22, 2.4.2.8
   PRPP + XAN -> PPi + XMP  (cytosol)

16. IMP:NAD+ oxidoreductase, EC 1.1.1.205
   H2O + NAD + IMP <-> NADH + H+ + XMP  (cytosol)

17. Xanthosine-5'-phosphate:ammonia ligase (AMP-forming), EC 6.3.4.1, 6.3.5.2
   ATP + NH3 + XMP <-> PPi + AMP + H+ + GMP  (cytosol)

18. ATP:(d)GMP phosphotransferase, EC 2.7.4.8
   ATP + GMP <-> ADP + GDP  (cytosol)

19. Guanosine 5'-monophosphate phosphohydrolase, EC 3.1.3.5, 3.1.3.5
   H2O + GMP -> Phosphate + H+ + Guanosine  (cytosol)

20. guanosine:orthophosphate ribosyltransferase, EC 2.4.2.1, 2.4.2.15
   Phosphate + H+ + Guanosine <-> Guanine + Ribose 1-phosphate  (cytosol)

21. GMP:pyrophosphate phosphoribosyltransferase, EC 2.4.2.7, 2.4.2.8, 2.4.2.22
   PRPP + Guanine -> PPi + GMP  (cytosol)

22. Guanine aminohydrolase, EC 3.5.4.3
   H2O + H+ + Guanine -> NH3 + XAN  (cytosol)

23. Xanthosine:orthophosphate ribosyltransferase, EC 2.4.2.1
   Phosphate + H+ + Xanthosine <-> XAN + Ribose 1-phosphate  (cytosol)

24. Adenosine:orthophosphate ribosyltransferase, EC 2.4.2.1
   Phosphate + H+ + Adenosine <-> Adenine + Ribose 1-phosphate  (cytosol)

25. Deoxyadenosine:orthophosphate ribosyltransferase, EC 2.4.2.1, 2.4.2.4
   Phosphate + H+ + Deoxyadenosine <-> Adenine + deoxyribose-1-phosphate  (cytosol)

26. Deoxyguanosine:orthophosphate ribosyltransferase, EC 2.4.2.1, 2.4.2.4
   Phosphate + H+ + Deoxyguanosine <-> Guanine + deoxyribose-1-phosphate  (cytosol)

27. Deoxyinosine:orthophosphate ribosyltransferase, EC 2.4.2.1, 2.4.2.4
   Phosphate + H+ + Deoxyinosine <-> HYXN + deoxyribose-1-phosphate  (cytosol)

28. inosine:orthophosphate ribosyltransferase, EC 2.4.2.1, 2.4.2.15
   Phosphate + H+ + Inosine <-> HYXN + Ribose 1-phosphate  (cytosol)

29. Xanthosine-5'-phosphate:L-glutamine amido-ligase (AMP-forming), EC 6.3.5.2
   H2O + ATP + L-Glutamine + XMP -> PPi + AMP + L-Glutamate + H+ + GMP  (cytosol)

30. Xanthosine 5'-phosphate phosphohydrolase, EC 3.1.3.5, 3.1.3.5
   H2O + XMP -> Phosphate + H+ + Xanthosine  (cytosol)

31. IMP 1,2-hydrolase (decyclizing), EC 3.5.4.10
   H2O + IMP <-> FAICAR  (cytosol)

32. IMP:L-aspartate ligase (GDP-forming), EC 6.3.4.4
   GTP + L-Aspartate + IMP <-> Phosphate + GDP + 2 H+ + Adenylosuccinate  (cytosol)

33. N6-(1,2-Dicarboxyethyl)AMP AMP-lyase, EC 4.3.2.2
   Adenylosuccinate <-> AMP + Fumarate  (cytosol)

34. 1-(5'-Phosphoribosyl)-5-amino-4-(N-succinocarboxamide)-imidazole, EC 4.3.2.2
   SAICAR <-> Fumarate + AICAR  (cytosol)

35. 10-Formyltetrahydrofolate:5'-phosphoribosyl-5-amino-4-, EC 2.1.2.3
   10-Formyltetrahydrofolate + AICAR -> Tetrahydrofolate + FAICAR  (cytosol)

36. Adenosine 5'-monophosphate phosphohydrolase, EC 3.1.3.5, 3.1.3.5
   H2O + AMP -> Phosphate + H+ + Adenosine  (cytosol)

37. ATP:nucleoside-diphosphate phosphatransferase, EC 2.7.4.6
   ATP + GDP <-> ADP + GTP  (cytosol)

38. ATP:nucleoside-diphosphate phosphatransferase, EC 2.7.4.6
   ATP + NDP <-> ADP + NTP  (cytosol)

39. Guanosine 5'-triphosphate pyrophosphohydrolase, EC 3.6.1.8, 3.6.1.19
   H2O + GTP -> PPi + GMP  (cytosol)

40. ATP:GTP 3'-pyrophosphotransferase, EC 2.7.6.5
   ATP + GTP -> AMP + Guanosine 5'-triphosphate,3'-diphosphate  (cytosol)

41. Guanosine 3'-diphosphate 5'-triphosphate 5'-phosphohydrolase, EC 3.6.1.11, 3.6.1.40
   H2O + Guanosine 5'-triphosphate,3'-diphosphate -> Phosphate + H+ + Guanosine 3',5'-bis(diphosphate)  (cytosol)

42. Guanosine-3',5'-bis(diphosphate) 3'-pyrophosphohydrolase, EC 3.1.7.2
   H2O + Guanosine 3',5'-bis(diphosphate) -> PPi + GDP  (cytosol)

43. GTP:pyruvate O2-phosphotransferase, EC 2.7.1.40
   GDP + Phosphoenolpyruvate -> Pyruvate + GTP  (cytosol)

44. GTP pyrophosphate-lyase (cyclizing), EC 4.6.1.1, 4.6.1.2
   GTP -> PPi + cGMP  (cytosol)

45. ATP:sulfate adenylyltransferase, EC 2.7.7.4
   ATP + Sulfate + H+ -> PPi + APS  (cytosol)

46. ATP:nucleoside-diphosphate phosphatransferase, EC 2.7.4.6
   ATP + IDP <-> ADP + ITP  (cytosol)

47. Inosine 5'-triphosphate pyrophosphohydrolase, EC 3.6.1.8, 3.6.1.19
   H2O + ITP -> PPi + IMP  (cytosol)

48. ADPribose ribophosphohydrolase, EC 3.6.1.13
   H2O + ADPribose -> AMP + ribose-5-phosphate  (cytosol)

49. 5-Phosphoribosylamine:pyrophosphate phosphoribosyltransferase, EC 2.4.2.14
   H2O + L-Glutamine + PRPP -> PPi + L-Glutamate + 5-Phosphoribosylamine  (cytosol)

50. 5-Phospho-D-ribosylamine:glycine ligase (ADP-forming), EC 6.3.4.13
   ATP + Glycine + 5-Phosphoribosylamine -> ADP + Phosphate + H+ + GAR  (cytosol)

51. 10-Formyltetrahydrofolate:5'-phosphoribosylglycinamide, EC 2.1.2.2
   10-Formyltetrahydrofolate + GAR -> H+ + Tetrahydrofolate + N-Formyl-GAR  (cytosol)

52. 5'-Phosphoribosylformylglycinamide:L-glutamine amido-ligase, EC 6.3.5.3
   H2O + ATP + L-Glutamine + N-Formyl-GAR -> ADP + Phosphate + L-Glutamate + H+ + 5'-Phosphoribosylformylglycinamidine  (cytosol)

53. 2-(Formamido)-N1-(5-phosphoribosyl)acetamidine cyclo-ligase, EC 6.3.3.1
   ATP + 5'-Phosphoribosylformylglycinamidine <-> ADP + Phosphate + H+ + AIR  (cytosol)

54. allantoate amidinohydrolase (decarboxylating), EC 3.5.3.9
   H2O + 2 H+ + Allantoate -> CO2 + NH3 + Ureidoglycine  (cytosol)

55. XTP pyrophosphohydrolase, EC 3.6.1.19
   H2O + XTP -> PPi + XMP  (cytosol)

56. ATP:nucleoside-diphosphate phosphatransferase, EC 2.7.4.6
   ATP + dIDP <-> ADP + dITP  (cytosol)

57. 2'-Deoxyinosine-5'-triphosphate pyrophosphohydrolase, EC 3.6.1.19
   H2O + dITP -> PPi + dIMP  (cytosol)

58. 2',3'-Cyclic AMP 3'-nucleotidohydrolase, EC 3.1.4.16
   H2O + 2',3'-Cyclic AMP -> 3'-AMP  (cytosol)

59. 3'-Adenosine monophosphate phosphohydrolase, EC 3.1.3.6
   H2O + 3'-AMP -> Phosphate + H+ + Adenosine  (cytosol)

60. 1-(5-Phosphoribosyl)-5-amino-4-carboxyimidazole:L-aspartate ligase, EC 6.3.2.6
   ATP + L-Aspartate + 5'-Phosphoribosyl-4-carboxy-5-aminoimidazole -> ADP + Phosphate + 2 H+ + SAICAR  (cytosol)

61. 2',3'-Cyclic GMP 3'-nucleotidohydrolase, EC 3.1.4.16
   H2O + 2',3'-Cyclic GMP -> Gp  (cytosol)

62. Guanosine 3'-phosphate phosphohydrolase, EC 3.1.3.6
   H2O + Gp -> Phosphate + H+ + Guanosine  (cytosol)

63. 5-carboxyamino-1-(5-phospho-D-ribosyl)imidazole carboxymutase, EC 5.4.99.18
   5'-Phosphoribosyl-4-carboxy-5-aminoimidazole -> H+ + 5-phosphoribosyl-5-carboxyaminoimidazole  (cytosol)

64. Ribonucleotide reductase: GDP, EC 1.17.4.1
   GDP + trdrd -> H2O + dGDP + trdox  (cytosol)

65. ATP:nucleoside-diphosphate phosphatransferase, EC 2.7.4.6
   ATP + dGDP <-> ADP + dGTP  (cytosol)

66. 2'-Deoxyguanosine 5'-triphosphate pyrophosphohydrolase, EC 3.6.1.19
   H2O + dGTP -> PPi + dGMP  (cytosol)

67. 2'-Deoxyguanosine 5'-monophosphate phosphohydrolase, EC 3.1.3.5, 3.1.3.5
   H2O + dGMP -> Phosphate + H+ + Deoxyguanosine  (cytosol)

68. dGTP triphosphohydrolase, EC 3.1.5.1
   H+ + Deoxyguanosine + Triphosphate -> H2O + dGTP  (cytosol)

69. ATP:(d)GMP phosphotransferase, EC 2.7.4.12, 2.7.4.8
   ATP + dGMP <-> ADP + dGDP  (cytosol)

70. dATP:pyruvate O2-phosphotransferase, EC 2.7.1.40
   Phosphoenolpyruvate + dGDP -> Pyruvate + dGTP  (cytosol)

71. Ribonucleotide reductase: GTP, EC 1.17.4.2
   GTP + trdrd -> H2O + dGTP + trdox  (cytosol)

72. Urea amidohydrolase, EC 3.5.1.5
   H2O + 2 H+ + Urea -> CO2 + 2 NH3  (cytosol)

73. Ureidoglycolate amidohydrolase (decarboxylating), EC 3.5.3.19
   H2O + 2 H+ + Ureidoglycolate <-> CO2 + 2 NH3 + Glyoxalate  (cytosol)

74. (-)-Ureidoglycolate urea-lyase, EC 4.3.2.3
   Ureidoglycolate -> Glyoxalate + Urea  (cytosol)

75. (S)-Ureidoglycolate:NAD+ oxidoreductase, EC 1.1.1.154
   NADH + H+ + Oxalurate -> NAD + Ureidoglycolate  (cytosol)

76. (S)-Ureidoglycolate:NADP+ oxidoreductase, EC 1.1.1.154
   NADP + Ureidoglycolate <-> NADPH + H+ + Oxalurate  (cytosol)